SRR9222281.asm1 (Gibbons-Lab/2021_microbiome_course_data): Pyruvate metabolism
Organism: an organism or community that the file does not name
24 reactions and 55 genes.
The model file names no subsystems; reactions are grouped by the subsystem or pathway that their identifiers have in BiGG, VMH, KEGG or MetaCyc, so a group may be only a fragment of its pathway.

- Acetate + ATP <-> Acetyl-adenylate + Diphosphate in the cytosol. AADb, encoded by k141_126_3 or k141_2128_65.
- Acetyl-adenylate + CoA <-> Acetyl-CoA + AMP in the cytosol. AADa, encoded by k141_126_3 or k141_2128_65.
- Acetaldehyde + CoA + NAD+ <-> Acetyl-CoA + H+ + NADH in the cytosol. Acetaldehyde dehydrogenase (acetylating) (EC 1.2.1.10), encoded by k141_1125_137 or k141_2025_53 or k141_261_22 or k141_481_6.
- Acetyl-CoA + Phosphate <-> Acetyl phosphate + CoA in the cytosol. Phosphotransacetylase (EC 2.3.1.8), encoded by k141_198_3 or k141_2025_179 or k141_2025_45 or k141_2025_50.
- Acetate + ATP <-> Acetyl phosphate + ADP in the cytosol. Acetate kinase (EC 2.7.2.1, 2.7.2.15), encoded by k141_198_2 or k141_2025_180 or k141_2288_242 or k141_481_104.
- Acetate + Succinyl-CoA <-> Acetyl-CoA + Succinate in the cytosol. Succinyl-CoA:acetate CoA transferase (EC 2.8.3.18), encoded by k141_1483_64.
- Hydroxy ethyl Thiamin diphosphate + Lipoamide <-> S-Acetyldihydrolipoamide + Thiamine diphosphate in the cytosol. 2-alpha-Hydroxyethylthiamine diphosphate lipoamide, encoded by k141_1585_138 or k141_332_1 or k141_973_1.
- Acetate + ATP + CoA -> Acetyl-CoA + AMP + Diphosphate in the cytosol. Acetyl-CoA synthetase (EC 6.2.1.1), encoded by k141_126_3 or k141_2128_65.
- L-Lactaldehyde + NAD+ <-> H+ + Methylglyoxal + NADH in the cytosol. Alcohol dehydrogenase (L-lactaldehyde) (EC 1.1.1.21, 1.1.1.6, 1.1.1.78), encoded by k141_1125_132 or k141_1557_3.
- Reduced glutathione + H+ + Methylglyoxal -> S-lactoyl-glutathione in the cytosol. MLG, encoded by k141_352_5.
- H2O + S-lactoyl-glutathione -> Reduced glutathione + 2 H+ + D-Lactate in the cytosol. SLGH, encoded by k141_2160_2.
- Reduced glutathione + D-Lactaldehyde + NAD+ <-> H+ + (R)-S-Lactoylglutathione + NADH in the cytosol. D-Lactaldehyde NAD+ oxidoreductase (glutathione-formylating), encoded by k141_1125_132.
- D-Lactate + NAD+ <-> H+ + NADH + Pyruvate in the cytosol. D-lactate dehydrogenase (EC 1.1.1.28), encoded by k141_1084_116 or k141_1593_1 or k141_233_91 or k141_2569_4 or k141_744_33.
- D-3-Amino-isobutanoate + Pyruvate <-> 2-Methyl-3-oxopropanoate + L-Alanine in the cytosol. D3AIBT, no gene assigned.
- CoA + Pyruvate -> Acetyl-CoA + Formate in the cytosol. Pyruvate formate lyase (EC 2.3.1.54), encoded by k141_228_9 or k141_2412_106 or k141_90_123 or (k141_228_9 and k141_2412_105) or (k141_2412_105 and k141_2412_106) or (k141_2412_105 and k141_481_103) or (k141_2412_106 and k141_397_2) or (k141_2412_22 and k141_2412_23) or (k141_2412_23 and k141_90_123) or (k141_90_123 and k141_90_124) or (k141_228_9 and k141_2412_105 and k141_2412_106).
- CoA + Flavodoxin (oxidized) - obsolete + H+ + Pyruvate -> Acetyl-CoA + CO2 + Flavodoxin (reduced) - obsolete in the cytosol. Pyruvate flavodoxin oxidoreductase (EC 1.2.7.-, 1.2.7.1), encoded by (k141_1483_92 and k141_233_88) or (k141_2232_91 and k141_233_88).
- Acetol cytosol + H+ + NADPH -> (S)-Propane-1,2-diol + NADP+ in the cytosol. Aldose reductase (acetol), encoded by k141_261_22 or k141_481_7.
- FAD + L-Malate -> FADH2 + Oxaloacetate in the cytosol. (S)-Malate:(acceptor) oxidoreductase (EC 1.1.5.4), encoded by k141_1084_41.
- H+ + Oxaloacetate -> CO2 + Pyruvate in the cytosol. Oxaloacetate decarboxylase (EC 1.1.1.38, 1.1.1.40, 4.1.1.3), encoded by k141_207_2 or k141_2288_243 or (k141_1203_5 and k141_163_1).
- H+ [cytosol] + 2 Sodium [cytosol] + Oxaloacetate [cytosol] -> CO2 [cytosol] + 2 Sodium [periplasm] + Pyruvate [cytosol]. Oxaloacetate decarboxylase sodium pump, encoded by k141_1203_5 and k141_163_1.
- 2 Ferricytochrome c C42H52FeN8O6S2 + L-Lactate -> 2 Ferrocytochrome c C42H53FeN8O6S2 + Pyruvate in the cytosol. L LACD, encoded by k141_492_60.
- ATP [cytosol] + H2O [cytosol] + Sodium [cytosol] -> ADP [cytosol] + H+ [cytosol] + Sodium [extracellular space] + Phosphate [cytosol]. Sodium transport out via ABC system (EC 3.6.3.15, 3.6.3.7), encoded by k141_2296_1 or k141_2359_2.
- Acetaldehyde + H+ + NADH <-> Ethanol + NAD+ in the cytosol. Alcohol dehydrogenase  reverse rxn  acetaldehyde   ethanol (EC 1.1.1.1, 1.1.1.71), encoded by k141_1125_132 or k141_2128_45 or k141_348_16 or k141_416_48 or k141_481_231 or k141_492_45 or k141_9_98.
- Ethanol + NAD+ <-> Acetaldehyde + H+ + NADH in the cytosol. Alcohol dehydrogenase (ethanol) (EC 1.1.1.1, 1.1.1.71), encoded by k141_1125_132 or k141_2025_55 or k141_261_22 or k141_348_16 or k141_492_45.

Genes: k141_126_3, k141_2128_65, k141_1125_137, k141_2025_53, k141_261_22, k141_481_6, k141_198_2, k141_2025_180, k141_2288_242, k141_481_104, k141_1585_138, k141_332_1, k141_973_1, k141_1125_132, k141_1557_3, k141_2128_45, k141_348_16, k141_416_48, k141_481_231, k141_492_45, k141_9_98, k141_2025_55, k141_481_7, k141_1084_41, k141_1084_116, k141_1593_1, k141_233_91, k141_2569_4, k141_744_33, k141_492_60, k141_352_5, k141_2296_1, k141_2359_2, k141_207_2, k141_2288_243, k141_1203_5, k141_163_1, k141_228_9, k141_2412_106, k141_90_123, k141_2412_105, k141_481_103, k141_397_2, k141_2412_22, k141_2412_23, k141_90_124, k141_1483_92, k141_233_88, k141_2232_91, k141_198_3, k141_2025_179, k141_2025_45, k141_2025_50, k141_2160_2, k141_1483_64